One subsystem of EMBL GEMs Atlantibacter hermannii NBRC 105704, a genome-scale metabolic model of Atlantibacter hermannii NBRC 105704: 6 reactions and 4 genes.
The model file names no subsystems; reactions are grouped by the subsystem or pathway that their identifiers have in BiGG, VMH, KEGG or MetaCyc, so a group may be only a fragment of its pathway.

1. Lysine oxygenase, EC 1.13.12.2
   L-Lysine + O2 -> CO2 + H+ + H2O + 5-Aminopentanamide  (cytosol)

2. APENTAMAH, EC 3.5.1.30
   H2O + 5-Aminopentanamide -> 5-Aminopentanoate + Ammonia  (cytosol)
   Genes: I6G45_RS16035

3. 5-aminopentanoate:2-oxoglutarate aminotransferase, EC 2.6.1.48
   2-Oxoglutarate + 5-Aminopentanoate <-> L-Glutamate + 5-Oxopentanoate  (cytosol)

4. Glutarate-semialdehyde:NAD+ oxidoreductase, EC 1.2.1.20
   H2O + NAD+ + 5-Oxopentanoate -> 2 H+ + NADH + Glutarate  (cytosol)
   Genes: I6G45_RS18110 or WP_080775958.1

5. Glutaryl-CoA synthetase, EC 6.2.1.6
   ATP + CoA + Glutarate -> ADP + Phosphate + Glutaryl-CoA  (cytosol)
   Genes: sucD

6. Glutaryl-CoA dehydrogenase (citosol), EC 1.3.99.7
   FAD + H+ + Glutaryl-CoA -> Crotonoyl-CoA + CO2 + FADH2  (cytosol)

Subsystem: Lysine metabolism